Glycerophospholipid metabolism in an organism or community that the file does not name
Subsystem of acaldus (SophiaSantos/DesignOptimizationMicrobialCommunities), a genome-scale metabolic model of an organism or community that the file does not name. It holds 11 reactions.
The model file names no subsystems; reactions are grouped by the subsystem or pathway that their identifiers have in BiGG, VMH, KEGG or MetaCyc, so a group may be only a fragment of its pathway.

1. Phosphatidylserine => Phosphatidylethanolamine + CO2 (R02055__cytop)
   Phosphatidylserine => Phosphatidylethanolamine + CO2  (cytoplasmic)

2. S-Adenosyl-L-methionine + Phosphatidylethanolamine => S-Adenosyl-L-homocysteine + Phosphatidyl-N-methylethanolamine (R02056__cytop)
   Phosphatidylethanolamine + S-Adenosyl-L-methionine => S-Adenosyl-L-homocysteine + Phosphatidyl-N-methylethanolamine  (cytoplasmic)

3. S-Adenosyl-L-methionine + Phosphatidyl-N-methylethanolamine => S-Adenosyl-L-homocysteine + Phosphatidyl-N-dimethylethanolamine (R03424__cytop)
   S-Adenosyl-L-methionine + Phosphatidyl-N-methylethanolamine => Phosphatidyl-N-dimethylethanolamine + S-Adenosyl-L-homocysteine  (cytoplasmic)

4. S-Adenosyl-L-methionine + Phosphatidyl-N-dimethylethanolamine => S-Adenosyl-L-homocysteine + Phosphatidylcholine (R01320__cytop)
   Phosphatidyl-N-dimethylethanolamine + S-Adenosyl-L-methionine => Phosphatidylcholine + S-Adenosyl-L-homocysteine  (cytoplasmic)

5. CTP + Phosphatidate => Diphosphate + CDP-diacylglycerol (R01799__cytop)
   CTP + Phosphatidate => CDP-diacylglycerol + Diphosphate  (cytoplasmic)

6. CDP-diacylglycerol + sn-Glycerol 3-phosphate => CMP + Phosphatidylglycerophosphate (R01801__cytop)
   CDP-diacylglycerol + sn-Glycerol 3-phosphate => Phosphatidylglycerophosphate + CMP  (cytoplasmic)

7. Phosphatidylglycerophosphate + H2O => Phosphatidylglycerol + Orthophosphate (R02029__cytop)
   Phosphatidylglycerophosphate + H2O => Phosphatidylglycerol + Orthophosphate  (cytoplasmic)

8. 2 Phosphatidylglycerol => Cardiolipin + Glycerol (R07390__cytop)
   2 Phosphatidylglycerol => Cardiolipin + Glycerol  (cytoplasmic)

9. Glycerone phosphate + NADH + H+ => sn-Glycerol 3-phosphate + NAD+ (R00842__cytop)
   NADH + H+ + Glycerone phosphate => sn-Glycerol 3-phosphate + NAD+  (cytoplasmic)

10. sn-Glycerol 3-phosphate + FAD => Glycerone phosphate + FADH2 (R00848__cytop)
   FAD + sn-Glycerol 3-phosphate => FADH2 + Glycerone phosphate  (cytoplasmic)

11. Glycerone phosphate + NADPH + H+ => sn-Glycerol 3-phosphate + NADP+ (R00844__cytop)
   NADPH + H+ + Glycerone phosphate => NADP+ + sn-Glycerol 3-phosphate  (cytoplasmic)